Lactobacillus_reuteri_MM2_3_ (opencobra/cobratoolbox): Reactions with no subsystem
Organism: Limosilactobacillus reuteri MM2-3
1 reaction.

1. biomass525
   34.7965 Water + 0.0078094 Nicotinamide adenine dinucleotide + 0.0078094 acyl carrier protein + 0.0078094 Coenzyme A + 0.0078094 Nicotinamide adenine dinucleotide phosphate + 40.1701 ATP + 0.2091 GTP + 0.25601 L-glutamate(1-) + 0.25601 L-glutamine + 0.011747 dTTP + 0.12988 CTP + 0.011747 dATP + 0.011747 dCTP + 0.011747 dGTP + 0.23468 L-aspartate(1-) + 0.50006 L-alanine + 0.5958 Glycine + 0.092623 L-histidine + 0.43866 L-leucine + 0.24665 L-threonine + 0.0078094 S-Adenosyl-L-methionine + 0.08898 L-cysteine + 0.28827 L-argininium(1+) + 0.23468 L-asparagine + 0.0078094 calcium(2+) + 0.0078094 potassium + 0.0078094 Co2+ + 0.14027 UTP + 0.2097 L-serine + 0.0078094 Cu2+ + 0.33355 L-lysinium(1+) + 0.0078094 Fe2+ + 0.0078094 Fe3+ + 0.0078094 Flavin adenine dinucleotide oxidized + 0.14934 L-methionine + 0.18056 L-phenylalanine + 0.21543 L-proline + 0.13425 L-tyrosine + 0.28255 L-isoleucine + 0.0078094 magnesium + 0.0078094 Mn2+ + 0.0078094 Pyridoxal 5'-phosphate + 0.092476 Undecaprenyl diphosphate + 0.092476 Peptidoglycan polymer (n subunits) + 0.0078094 Riboflavin + 0.0078094 sulfate + 0.055157 L-tryptophan + 0.4116 L-valine + 0.0078094 Zinc + DNA replication + Protein biosynthesis + 0.0078094 Chloride + RNA transcription -> 40 proton + 39.9922 hydrogenphosphate + 0.6024 Diphosphate + 40 ADP + 0.0078094 apoprotein + Produced biomass + 0.092476 Peptidoglycan polymer (n-1 subunits)  (cytosol)